One subsystem of Path2Models BMID000000140405, a genome-scale metabolic model of Rickettsia bellii (strain RML369-C): 3 reactions and 10 genes.
The model assigns no subsystems; reactions are grouped by the KEGG pathway of their KEGG reaction, so a group may be only a fragment of its pathway. Arrows are two-way because the pipeline did not curate directions.

- H2O + NAD(+) + L-glutamate <=> H(+) + NADH(2-) + NH4(+) + 2-oxoglutarate in the intracellular. L-glutamate:NAD+ oxidoreductase (deaminating) (EC 1.4.1.2, 1.4.1.3, 1.4.1.4), encoded by RBE_0038 or RBE_1333 or MetaCyc_GJCY_39_MONOMER or MetaCyc_GJCY_40_MONOMER. KEGG R00243.
- CoA + acetyl phosphate(2-) <=> acetyl-CoA(4-) + phosphate in the intracellular. acetyl-CoA:phosphate acetyltransferase (EC 2.3.1.8), encoded by RBE_1210 or RBE_1211 or MetaCyc_GJCY_1247_MONOMER or MetaCyc_GJCY_1248_MONOMER. KEGG R00230.
- acetyl phosphate(2-) + ADP <=> acetate + ATP in the intracellular. ATP:acetate phosphotransferase (EC 2.7.2.1, 2.7.2.15), encoded by RBE_1212 or MetaCyc_GJCY_1249_MONOMER. KEGG R00315.

Subsystem: Taurine and hypotaurine metabolism